Pathway: 2-Oxocarboxylic acid metabolism - Bartonella harrusi
KEGG pathway bhar01210
Organism: Bartonella harrusi (Prokaryotes > Bacteria > Alphaproteobacteria > Bartonella)
The steps and any description are KEGG's general ones. This genome's genes are matched to them by orthology.
Only part of this genome's gene assignments is listed here.
Class: Pathway map

2-Oxocarboxylic acids, also called 2-oxo acids and alpha-keto acids, are the most elementary set of metabolites that includes pyruvate (2-oxopropanoate), 2-oxobutanoate, oxaloacetate (2-oxosuccinate) and 2-oxoglutarate. This diagram illustrates the architecture of chain extension and modification reaction modules for 2-oxocarboxylic acids. The chain extension module RM001 is a tricarboxylic pathway where acetyl-CoA derived carbon is used to extend the chain length by one. The chain modification modules RM002 (including RM032) and RM033, together with a reductive amination step (RC00006 or RC00036), generate basic and branched-chain amino acids, respectively. The modification module RM030 is used in the biosynthesis of glucosinolates, a class of plant secondary metabolites, for conversion to oxime followed by addition of thio-glucose moiety. Furthermore, the chain extension from 2-oxoadipate to 2-oxosuberate is followed by coenzyme B biosynthesis in methonogenic archaea.

Ornithine biosynthesis, glutamate => ornithine (module M00028, complete in this genome)
1) L-Glutamate => N-Acetyl-L-glutamate. Acetyl-CoA + L-Glutamate <=> CoA + N-Acetyl-L-glutamate (R00259, EC 2.3.1.1). Catalysed by glutamate N-acetyltransferase / amino-acid N-acetyltransferase: argJ (NMK50_00620).
2) N-Acetyl-L-glutamate => N-Acetyl-L-glutamate 5-phosphate. ATP + N-Acetyl-L-glutamate <=> ADP + N-Acetyl-L-glutamate 5-phosphate (R02649, EC 2.7.2.8). Catalysed by acetylglutamate kinase: argB (NMK50_10150).
3) N-Acetyl-L-glutamate 5-phosphate => N-Acetyl-L-glutamate 5-semialdehyde. N-Acetyl-L-glutamate 5-semialdehyde + Orthophosphate + NADP+ <=> N-Acetyl-L-glutamate 5-phosphate + NADPH + H+ (R03443, EC 1.2.1.38). Catalysed by N-acetyl-gamma-glutamyl-phosphate reductase: argC (NMK50_03980).
4) N-Acetyl-L-glutamate 5-semialdehyde => N-Acetylornithine. Reaction R02283.
5) N-Acetylornithine => L-Ornithine. N-Acetylornithine + L-Glutamate <=> L-Ornithine + N-Acetyl-L-glutamate (R02282, EC 2.3.1.35). Catalysed by glutamate N-acetyltransferase / amino-acid N-acetyltransferase: argJ.

Citrate cycle, first carbon oxidation, oxaloacetate => 2-oxoglutarate (module M00010, complete in this genome)
1) Oxaloacetate + Acetyl-CoA => Citrate. Citrate + CoA <=> Acetyl-CoA + H2O + Oxaloacetate (R00351, EC 2.3.3.1). Catalysed by citrate synthase: gltA (NMK50_02215).
2) Citrate => Isocitrate. Citrate <=> cis-Aconitate + H2O (R01325, EC 4.2.1.3). Catalysed by aconitate hydratase A / 2-methylisocitrate dehydratase: acnA (NMK50_10385). Then: Isocitrate <=> cis-Aconitate + H2O (R01900, EC 4.2.1.3). Catalysed by aconitate hydratase A / 2-methylisocitrate dehydratase: acnA. Alternatively: Citrate <=> Isocitrate (R01324, EC 4.2.1.3). Catalysed by aconitate hydratase A / 2-methylisocitrate dehydratase: acnA.
3) Isocitrate => 2-Oxoglutarate. Reaction R01899 then R00268 or R00267 or R00709.

Valine/isoleucine biosynthesis, pyruvate => valine / 2-oxobutanoate => isoleucine (module M00019, partly present)
1) Pyruvate => (S)-2-Acetolactate. Reaction R00226.
2) (S)-2-Acetolactate <=> 3-Hydroxy-3-methyl-2-oxobutanoic acid (R05071, EC 1.1.1.86). Catalysed by ketol-acid reductoisomerase: ilvC (NMK50_06430).
3) 3-Hydroxy-3-methyl-2-oxobutanoic acid => (R)-2,3-Dihydroxy-3-methylbutanoate. (R)-2,3-Dihydroxy-3-methylbutanoate + NADP+ <=> 3-Hydroxy-3-methyl-2-oxobutanoic acid + NADPH + H+ (R04440, EC 1.1.1.86). Catalysed by ketol-acid reductoisomerase: ilvC.
- Alternative to steps 2-3: (S)-2-Acetolactate => (R)-2,3-Dihydroxy-3-methylbutanoate. (R)-2,3-Dihydroxy-3-methylbutanoate + NADP+ <=> (S)-2-Acetolactate + NADPH + H+ (R04439, EC 1.1.1.86). Catalysed by ketol-acid reductoisomerase: ilvC.
4) (R)-2,3-Dihydroxy-3-methylbutanoate => 3-Methyl-2-oxobutanoic acid. (R)-2,3-Dihydroxy-3-methylbutanoate <=> 3-Methyl-2-oxobutanoic acid + H2O (R04441, EC 4.2.1.9). Catalysed by dihydroxy-acid dehydratase: ilvD (NMK50_10300).
5) 3-Methyl-2-oxobutanoic acid <=> L-Valine. Reaction R01214.
6) New starting compound: 2-Oxobutanoate => (S)-2-Aceto-2-hydroxybutanoate. Reaction R08648.
7) (S)-2-Aceto-2-hydroxybutanoate <=> (R)-3-Hydroxy-3-methyl-2-oxopentanoate (R05069, EC 1.1.1.86). Catalysed by ketol-acid reductoisomerase: ilvC.
8) (R)-3-Hydroxy-3-methyl-2-oxopentanoate => (R)-2,3-Dihydroxy-3-methylpentanoate. (R)-2,3-Dihydroxy-3-methylpentanoate + NADP+ <=> (R)-3-Hydroxy-3-methyl-2-oxopentanoate + NADPH + H+ (R05068, EC 1.1.1.86). Catalysed by ketol-acid reductoisomerase: ilvC.
9) (R)-2,3-Dihydroxy-3-methylpentanoate => (S)-3-Methyl-2-oxopentanoic acid. (R)-2,3-Dihydroxy-3-methylpentanoate <=> (S)-3-Methyl-2-oxopentanoic acid + H2O (R05070, EC 4.2.1.9). Catalysed by dihydroxy-acid dehydratase: ilvD.
10) (S)-3-Methyl-2-oxopentanoic acid <=> L-Isoleucine. Reaction R02199.

Further reactions
- 2-Oxoglutarate => Succinyl-CoA. 2-Oxoglutarate + CoA + NAD+ <=> Succinyl-CoA + CO2 + NADH + H+ (R08549, EC 1.2.1.105). Catalysed by dihydrolipoyl dehydrogenase: lpdA (NMK50_01900), lpdA (NMK50_09710); 2-oxoglutarate dehydrogenase E2 component (dihydrolipoamide succinyltransferase): odhB (NMK50_09715).
- 2-Oxoadipate => Glutaryl-CoA. 2-Oxoadipate + CoA + NAD+ <=> Glutaryl-CoA + CO2 + NADH + H+ (R01933, EC 1.2.1.-). Catalysed by dihydrolipoyl dehydrogenase: lpdA; 2-oxoglutarate dehydrogenase E2 component (dihydrolipoamide succinyltransferase): odhB.
- Pyruvate => Acetyl-CoA. Pyruvate + CoA + NAD+ <=> Acetyl-CoA + CO2 + NADH + H+ (R00209, EC 1.2.1.104). Catalysed by pyruvate dehydrogenase E1 component subunit alpha: pdhA (NMK50_01885); pyruvate dehydrogenase E1 component subunit beta: NMK50_01890; dihydrolipoyl dehydrogenase: lpdA; pyruvate dehydrogenase E2 component (dihydrolipoyllysine-residue acetyltransferase): NMK50_01895.
- 3-Methyl-2-oxobutanoic acid => 2-Methylpropanoyl-CoA. 3-Methyl-2-oxobutanoic acid + CoA + NAD+ <=> 2-Methylpropanoyl-CoA + CO2 + NADH + H+ (R01210, EC 1.2.1.25). Catalysed by dihydrolipoyl dehydrogenase: lpdA.
- (S)-3-Methyl-2-oxopentanoic acid => (S)-2-Methylbutanoyl-CoA. (S)-3-Methyl-2-oxopentanoic acid + CoA + NAD+ <=> (S)-2-Methylbutanoyl-CoA + CO2 + NADH + H+ (R03171, EC 1.2.1.25). Catalysed by dihydrolipoyl dehydrogenase: lpdA.
- 4-Methyl-2-oxopentanoate => 3-Methylbutanoyl-CoA. 4-Methyl-2-oxopentanoate + CoA + NAD+ <=> 3-Methylbutanoyl-CoA + CO2 + NADH + H+ (R01651, EC 1.2.1.25). Catalysed by dihydrolipoyl dehydrogenase: lpdA.

Modules complete in this genome
- Ornithine biosynthesis, glutamate => ornithine (M00028)
- Citrate cycle, first carbon oxidation, oxaloacetate => 2-oxoglutarate (M00010)
- Citrate cycle, second carbon oxidation, 2-oxoglutarate => oxaloacetate (M00011)
- Pyruvate oxidation, pyruvate => acetyl-CoA (M00307)
